A KEGG organism pathway
Organism: Marivivens sp. LCG002 (Prokaryotes > Bacteria > Alphaproteobacteria > Marivivens)
Genes are placed on KEGG's reference pathway by orthology. The organism may not use every step.

## Reaction sequence 1 (genes listed for only part of it)
Step 1: Pyruvate => (R)-2-Methylmalate. Reaction R07399. No gene is listed for this step.
Step 2: (R)-2-Methylmalate <=> 2-Methylmaleate. (R)-2-Methylmalate <=> 2-Methylmaleate + H2O (R03896, EC 4.2.1.35). Catalysed by 3-isopropylmalate/(R)-2-methylmalate dehydratase large subunit: leuC (QQG91_00465); 3-isopropylmalate/(R)-2-methylmalate dehydratase small subunit: leuD (QQG91_00460).
Step 3: 2-Methylmaleate <=> D-erythro-3-Methylmalate. 2-Methylmaleate + H2O <=> D-erythro-3-Methylmalate (R03898, EC 4.2.1.35). Catalysed by 3-isopropylmalate/(R)-2-methylmalate dehydratase large subunit: leuC; 3-isopropylmalate/(R)-2-methylmalate dehydratase small subunit: leuD.
Step 4: D-erythro-3-Methylmalate <=> 2-Oxobutanoate. 2-Oxobutanoate + CO2 + NADH + H+ <=> D-erythro-3-Methylmalate + NAD+ (R00994, EC 1.1.1.85). Catalysed by 3-isopropylmalate dehydrogenase: leuB (QQG91_00445), QQG91_08915.

## Further reactions
* Pyruvate => (S)-2-Acetolactate. (S)-2-Acetolactate + CO2 <=> 2 Pyruvate (R00226, EC 2.2.1.6). Catalysed by acetolactate synthase I/II/III large subunit: QQG91_00685, QQG91_07365; acetolactate synthase I/III small subunit: ilvN (QQG91_07370).
* Propanoyl-CoA + Glyoxylate <=> L-erythro-3-Methylmalyl-CoA (R00934, EC 4.1.3.24). Catalysed by malyl-CoA/(S)-citramalyl-CoA lyase: QQG91_12775.
* L-erythro-3-Methylmalyl-CoA <=> 2-Methylfumaryl-CoA. L-erythro-3-Methylmalyl-CoA <=> 2-Methylfumaryl-CoA + H2O (R05076, EC 4.2.1.148). Catalysed by 2-methylfumaryl-CoA hydratase: QQG91_11140.
* Itaconate <=> Itaconyl-CoA. ATP + Itaconate + CoA <=> ADP + Orthophosphate + Itaconyl-CoA (R02404, EC 6.2.1.5). Catalysed by succinyl-CoA synthetase alpha subunit: sucD (QQG91_11240); succinyl-CoA synthetase beta subunit: sucC (QQG91_11235).
* (3S)-Citramalyl-CoA <=> Pyruvate. (3S)-Citramalyl-CoA <=> Acetyl-CoA + Pyruvate (R00237, EC 4.1.3.25). Catalysed by malyl-CoA/(S)-citramalyl-CoA lyase: QQG91_12775.

Name of this pathway: C5-Branched dibasic acid metabolism - Marivivens sp. LCG002
KEGG pathway malc00660
Class: Metabolism > Carbohydrate metabolism
